Methane metabolism in Microbacterium sp. Leaf347
Subsystem of Microbacterium_sp__Leaf347_SEED_model (roschlec/phdproject), a genome-scale metabolic model of Microbacterium sp. Leaf347. It holds 4 reactions and 5 genes.
The model file names no subsystems; reactions are grouped by the subsystem or pathway that their identifiers have in BiGG, VMH, KEGG or MetaCyc, so a group may be only a fragment of its pathway.

1. D arabino hex 3 ulose 6 phosphate isomerase (rxn03644_c0), EC 5.3.1.27
   D-arabino-6-Phospho-hex-3-ulose ⇌ D-fructose-6-phosphate  (cytosol_0)
   Genes: fig|1736347.4.peg.777

2. ATP:D-fructose-6-phosphate 1-phosphotransferase (rxn00545_c0), EC 2.7.1.11
   ATP + D-fructose-6-phosphate ⇌ ADP + H+ + D-fructose-1,6-bisphosphate  (cytosol_0)
   Genes: fig|1736347.4.peg.1908

3. D-Fructose-1,6-bisphosphate 1-phosphohydrolase (rxn00549_c0), EC 3.1.3.11
   H2O + D-fructose-1,6-bisphosphate → Phosphate + D-fructose-6-phosphate  (cytosol_0)
   Genes: fig|1736347.4.peg.1194

4. D fructose 1 6 bisphosphate D glyceraldehyde 3 phosphate lyase glycerone phosphate forming (rxn00786_c0), EC 4.1.2.13
   D-fructose-1,6-bisphosphate ⇌ Glycerone-phosphate + Glyceraldehyde3-phosphate  (cytosol_0)
   Genes: fig|1736347.4.peg.609 or fig|1736347.4.peg.1195

Genes: fig|1736347.4.peg.1908, fig|1736347.4.peg.1194, fig|1736347.4.peg.609, fig|1736347.4.peg.1195, fig|1736347.4.peg.777